Lactobacillus gasseri strain AL3 (Tjmoutinho/Lactobacillus): genome-scale metabolic model of Lactobacillus gasseri
File 1596.51.xml in the GitHub repository Tjmoutinho/Lactobacillus.

The model has 906 reactions, 970 metabolites and 431 genes. Metabolites by compartment: cytosol 878, extracellular 92.
The model file names no subsystems; reactions are grouped by the subsystem or pathway that their identifiers have in BiGG, VMH, KEGG or MetaCyc, so a group may be only a fragment of its pathway.

Subsystems (reactions, genes):
- Reactions with no subsystem: 250, 188
- Transport: 96, 73
- Exchange and demand reactions: 93, 0
- Purine metabolism: 43, 28
- Pyrimidine metabolism: 42, 33
- Glycolysis / Gluconeogenesis: 18, 30
- Galactose metabolism: 17, 19
- Porphyrin and chlorophyll metabolism: 15, 1
- Amino sugar and nucleotide sugar metabolism: 14, 12
- Pentose phosphate pathway: 14, 17
- Starch and sucrose metabolism: 12, 13
- Glycine, serine and threonine metabolism: 11, 11
- Nicotinate and nicotinamide metabolism: 10, 11
- Pantothenate and CoA biosynthesis: 9, 4
- Alanine, aspartate and glutamate metabolism: 9, 10
- Terpenoid backbone biosynthesis: 9, 9
- Glycerophospholipid metabolism: 8, 7
- One carbon pool by folate: 8, 5
- Peptidoglycan biosynthesis: 7, 4
- Pyruvate metabolism: 7, 9
- Pentose and glucuronate interconversions: 7, 7
- Naphthalene degradation: 7, 4
- Ubiquinone and other terpenoid-quinone biosynthesis: 7, 1
- Propanoate metabolism: 6, 9
- Primary bile acid biosynthesis: 6, 2
- Vitamin B6 metabolism: 6, 4
- Arginine and proline metabolism: 6, 3
- Fatty acid elongation: 6, 1
- Fructose and mannose metabolism: 6, 7
- Anthocyanin biosynthesis: 6, 1
- Folate biosynthesis: 6, 2
- Thiamine metabolism: 6, 5
- Streptomycin biosynthesis: 5, 6
- Tryptophan metabolism: 5, 2
- Sphingolipid metabolism: 4, 4
- Cysteine and methionine metabolism: 4, 6
- Atrazine degradation: 4, 3
- Retinol metabolism: 4, 4
- Tyrosine metabolism: 4, 5
- Geraniol degradation: 3, 1
- Glyoxylate and dicarboxylate metabolism: 3, 4
- Riboflavin metabolism: 3, 2
- Carbon fixation in photosynthetic organisms: 3, 4
- superpathway of chorismate metabolism: 3, 1
- Lysine biosynthesis: 3, 0
- Drug metabolism - cytochrome P450: 3, 3
- Histidine metabolism: 3, 5
- Glutathione metabolism: 3, 4
- Valine, leucine and isoleucine degradation: 3, 1
- D-Glutamine and D-glutamate metabolism: 3, 2
- Limonene and pinene degradation: 2, 1
- Methane metabolism: 2, 4
- Citrate cycle (TCA cycle): 2, 2
- Ascorbate and aldarate metabolism: 2, 2
- Taurine and hypotaurine metabolism: 2, 3
- Phenylalanine metabolism: 2, 2
- Fatty Acid Degradation: 2, 4
- Steroid biosynthesis: 2, 1
- Ether lipid metabolism: 2, 1
- Polycyclic aromatic hydrocarbon degradation: 2, 1
- Chloroalkane and chloroalkene degradation: 2, 3
- D-Alanine metabolism: 2, 2
- Carotenoid biosynthesis: 2, 2
- Glycosphingolipid biosynthesis - ganglio series: 2, 3
- Benzoate degradation: 2, 1
- C5-Branched dibasic acid metabolism: 2, 2
- Fatty acid biosynthesis: 2, 0
- glycine betaine biosynthesis IV (from glycine): 2, 0
- S-adenosyl-L-methionine cycle I: 1, 1
- (aminomethyl)phosphonate degradation: 1, 1
- beta-Alanine metabolism: 1, 1
- Phosphonate and phosphinate metabolism: 1, 1
- pyruvate fermentation to opines: 1, 1
- L-proline biosynthesis II (from arginine): 1, 3
- poly(ribitol phosphate) wall teichoic acid biosynthesis I (B. subtilis): 1, 1
- fructan biosynthesis: 1, 2
- glycerol degradation I: 1, 1
- citrate lyase activation: 1, 1
- Inositol phosphate metabolism: 1, 1
- Clavulanic acid biosynthesis: 1, 1
- Synthesis and degradation of ketone bodies: 1, 1
- succinoglycan biosynthesis: 1, 1
- Lysine degradation: 1, 0
- Flavone and flavonol biosynthesis: 1, 1
- Butanoate metabolism: 1, 1
- rubber biosynthesis: 1, 1
- Nitrogen metabolism: 1, 1
- sophoraflavanone G biosynthesis: 1, 1
- heterolactic fermentation: 1, 1
- ATP biosynthesis: 1, 4
- Lipopolysaccharide biosynthesis: 1, 1
- superpathway of methylglyoxal degradation: 1, 1
- aerobic respiration I (cytochrome c): 1, 1
- dibenzothiophene desulfurization: 1, 1
- lactose degradation II: 1, 2
- Cyanoamino acid metabolism: 1, 1
- ophiobolin F biosynthesis: 1, 1
- Metabolism of xenobiotics by cytochrome P450: 1, 3
- L-lysine biosynthesis V: 1, 1
- Glycerolipid metabolism: 1, 3
- Drug metabolism - other enzymes: 1, 1
- sedoheptulose bisphosphate bypass: 1, 3
- pentose phosphate pathway (oxidative branch) I: 1, 1
- superpathway of pentose and pentitol degradation: 1, 2
- Valine, leucine and isoleucine biosynthesis: 1, 0
- enterobacterial common antigen biosynthesis: 1, 0
- L-leucine degradation I: 1, 0
- L-isoleucine degradation I: 1, 0

Biomass reaction GramPositiveBiomass auto biomass: 41.2914 ATP + 0.00793966 NAD + 0.00793966 NADP + 0.00793966 CoA + 0.00793966 FAD + 0.00793966 Pyridoxal phosphate + 0.00793966 S-Adenosyl-L-methionine + 0.261005 L-Glutamate + 0.00793966 Heme + 0.00793966 Mn2+ + 0.409331 Glycine + 0.00793966 Zn2+ + 0.267561 L-Alanine + 0.0424026 GTP + 0.323695 L-Lysine + 0.148326 L-Aspartate + 0.00793966 GSH + 0.00793966 Sulfate + 0.193398 L-Arginine + 0.0261242 CTP + 0.261005 L-Glutamine + 0.216753 L-Serine + 0.00793966 TPP + 0.00793966 Cu2+ + 0.113498 L-Methionine + 0.0282247 UTP + 0.00793966 Ca2+ + 0.0544956 L-Tryptophan + 0.176189 L-Phenylalanine + 41.257 H+ + 0.11104 L-Tyrosine + 0.056954 L-Cysteine + 0.00793966 Tetrahydrofolate + 0.00793966 Cl- + 0.34746 L-Leucine + 0.0175296 dATP + 0.00793966 Putrescine + 0.0819482 L-Histidine + 0.161028 L-Proline + 0.148326 L-Asparagine + 0.00793966 Co2+ + 0.307716 L-Valine + 0.186842 L-Threonine + 0.00793966 Calomide + 0.00793966 10-Formyltetrahydrofolate + 0.00793966 K+ + 0.00793966 Riboflavin + 0.00934803 dGTP + 0.00793966 Mg + 0.00793966 Spermidine + 0.270429 L-Isoleucine + 0.00793966 5-Methyltetrahydrofolate + 0.00934803 dCTP + 0.0175296 TTP + 0.00793966 Siroheme + 0.00180606 Bactoprenyl diphosphate + 0.00793966 Fe2+ + 0.00793966 fe3 + 0.00180606 tcam + 0.00793966 ACP + 0.00793966 2-Demethylmenaquinone 8 + 0.00793966 Menaquinone 8 + 0.00858713 phosphatidylethanolamine dioctadecanoyl + 0.00858713 Phosphatidylglycerol dioctadecanoyl + 0.00793966 Ubiquinone-8 + 0.00180606 Peptidoglycan polymer (n subunits) + 0.00180606 glycerol teichoic acid (n=45), linked, unsubstituted + 0.00180606 glycerol teichoic acid (n=45), linked, D-ala substituted + 0.00180606 glycerol teichoic acid (n=45), linked, glucose substituted + 0.00858713 Diisoheptadecanoylphosphatidylethanolamine + 0.00858713 Dianteisoheptadecanoylphosphatidylethanolamine + 0.00858713 Diisoheptadecanoylphosphatidylglycerol + 0.00858713 Dianteisoheptadecanoylphosphatidylglycerol + 0.00180606 Stearoyllipoteichoic acid (n=24), linked, unsubstituted + 0.00180606 Isoheptadecanoyllipoteichoic acid (n=24), linked, unsubstituted + 0.00180606 Anteisoheptadecanoyllipoteichoic acid (n=24), linked, unsubstituted + 0.00180606 Stearoyllipoteichoic acid (n=24), linked, glucose substituted + 0.00180606 Isoheptadecanoyllipoteichoic acid (n=24), linked, glucose substituted + 0.00180606 Anteisoheptadecanoyllipoteichoic acid (n=24), linked, glucose substituted + 0.00180606 Stearoyllipoteichoic acid (n=24), linked, N-acetyl-D-glucosamine + 0.00180606 Isoheptadecanoyllipoteichoic acid (n=24), linked, N-acetyl-D-glucosamine + 0.00180606 Anteisoheptadecanoyllipoteichoic acid (n=24), linked, N-acetyl-D-glucosamine + 0.00180606 Stearoyllipoteichoic acid (n=24), linked, D-alanine substituted + 0.00180606 Isoheptadecanoyllipoteichoic acid (n=24), linked, D-alanine substituted + 0.00180606 Anteisoheptadecanoyllipoteichoic acid (n=24), linked, D-alanine substituted + 0.00858713 Stearoylcardiolipin (B. subtilis) + 0.00858713 Isoheptadecanoylcardiolipin (B. subtilis) + 0.00858713 Anteisoheptadecanoylcardiolipin (B. subtilis) + Protein biosynthesis + DNA replication + RNA transcription => 45.354 H2O + 41.257 ADP + 41.2491 Phosphate + 0.184901 PPi + 0.00793966 Dimethylbenzimidazole + 0.00793966 Cobinamide + Biomass + 0.00793966 apo-ACP + 0.00722423 Peptidoglycan polymer (n-1 subunits)